Methane metabolism in Alistipes onderdonkii subsp. vulgaris
Subsystem of 2585117.3 (emmamglass/ProbioticsAndWomensHealth), a genome-scale metabolic model of Alistipes onderdonkii subsp. vulgaris. It holds 9 reactions and 12 genes.
The model file names no subsystems; reactions are grouped by the subsystem or pathway that their identifiers have in BiGG, VMH, KEGG or MetaCyc, so a group may be only a fragment of its pathway.
The model names genes by KEGG entries, such as tpz:Tph_c19580. These are probably homologs, not this organism's own genes.

reaction | equation | compartment | EC | gene rule | PMID
Coenzyme B:coenzyme M:methanophenazine oxidoreductase | CoM-S-S-CoB + Dihydromethanophenazine <=> HTP + Methanophenazine + CoM | cytosol | 1.8.98.1 | tpz:Tph_c19580 | -
L-glutamate:coenzyme F420-0 ligase (GDP-forming) | 10-[(2S,3S,4R)-5-{[(1S)-1-carboxylatoethyl phosphonato]oxy}-2,3,4-trihydroxypentyl]-8-hydroxy- 2,4-dioxo-2H,3H,4H,10H-pyrimido[4,5-b]quinolin-3-ide + L-Glutamate + GTP => Coenzyme F420-1 + Phosphate + GDP + H+ | cytosol | 6.3.2.31 | mmm:W7S_20390 or pud:G9Q38_02375 | -
L-glutamate:coenzyme F420-1 ligase (GDP-forming) | Coenzyme F420-1 + L-Glutamate + GTP => Coenzyme F420 + Phosphate + GDP + H+ | cytosol | 6.3.2.34 | mmm:W7S_20390 or pud:G9Q38_02375 | -
Hydrogen:Coenzyme F420 Oxidoreductase | H+ + Coenzyme F420 + H2 <=> Reduced coenzyme F420 | cytosol | 1.12.98.1 | mwo:MWSIV6_0735 | -
Fructose-Bisphosphate Aldolase, Putative | Glycerone-phosphate + Glyceraldehyde3-phosphate <=> D-fructose-1,6-bisphosphate | cytosol | 4.1.2.13 | aok:A3BBH6_28540 or aok:A3BBH6_16190 | -
Phosphofructokinase | ATP + D-fructose-6-phosphate <=> ADP + H+ + D-fructose-1,6-bisphosphate | cytosol | 2.7.1.11 | aok:A3BBH6_04960 or aok:A3BBH6_25020 | -
S-FORMYLGLUTATHIONE-HYDROLASE-RXN | S-Formylglutathione + H2O <=> GSH + Formate + H+ | cytosol | 3.1.2.12 | pgi:PG_0425 | -
Formate dehydrogenase (NADP+) | NADP + Formate => NADPH + CO2 | cytosol | 1.17.1.10, 1.2.1.43 | dgi:Desgi_0792 or dol:Dole_2825 | -
5,10-methylenetetrahydromethanopterin:glycine hydroxymethyltransferase | H4MPT + L-Serine <=> 5,10-Methylenetetrahydromethanopterin + H2O + Glycine | cytosol | 2.1.2.-, 2.1.2.1 | aok:A3BBH6_27290 | -